One subsystem of Path2Models BMID000000142798, a genome-scale metabolic model of Enterobacter cloacae subsp. cloacae ENHKU01: 1 reaction and 1 gene.
The model assigns no subsystems; reactions are grouped by the KEGG pathway of their KEGG reaction, so a group may be only a fragment of its pathway. Arrows are two-way because the pipeline did not curate directions.

1. Phenylacetaldehyde:NAD+ oxidoreductase, EC 1.2.1.39, 1.2.1.5
   H2O + phenylacetaldehyde + NAD(+) ⇌ 2 H(+) + NADH(2-) + phenylacetate  (intracellular)
   Genes: ECENHK_10285

Subsystem: Styrene degradation